One subsystem of OCT_reduced_model_CF_WT_P2_Bio141 (LewisLabUCSD/iCHO3K), a genome-scale metabolic model of an organism or community that the file does not name: 18 reactions and 32 genes.

1. Beta-Galactoside Alpha-2, 3-Sialyltransferase
   cmp-n-acetylneuraminate + gibberellin a1(1-) → H+ + cmp c9h12n3o8p + gm1b  (cytosol)
   Genes: LOC113830741 or St3gal4 or St3gal2

2. HMR 0823
   cmp-n-acetylneuraminate + gm1b → H+ + cmp c9h12n3o8p + n-acetylneuraminosyl-d-galactosyl-n-acetyl-d-galactosaminyl-(n-acetylneuraminosyl)-d-galactosyl-d-glucosylceramide dianion  (cytosol)
   Genes: St6galnac5 or St6galnac4 or St6galnac6 or St6galnac3

3. Beta-Galactosidase
   h2o + gibberellin a1(1-) → d-galactose + gibberellin a2  (cytosol)
   Genes: Lct or Glb1l or Glb1

4. Beta-N-Acetylhexosaminidase
   h2o + gibberellin a2 → n-acetyl-d-galactosamine + galactosyl glucosyl ceramide  (cytosol)
   Genes: (LOC100756663 or LOC100756951 or LOC100766960) and Hexd and Hexa

5. Lactosylceramide Alpha-2, 3-Sialyltransferase
   cmp-n-acetylneuraminate + galactosyl glucosyl ceramide → H+ + cmp c9h12n3o8p + alpha-n-acetylneuraminosyl-(2->3)-beta-d-galactosyl-(1->4)-beta-d-glucosylceramide(1-); gm3  (cytosol)
   Genes: St3gal5

6. (N-Acetylneuraminyl)-Galactosylglucosylceramide N-Acetylgalactosaminyltransferase
   udp-n-acetyl-d-galactosamine + alpha-n-acetylneuraminosyl-(2->3)-beta-d-galactosyl-(1->4)-beta-d-glucosylceramide(1-); gm3 → H+ + udp c9h11n2o12p2 + n-acetyl-beta-d-galactosaminyl-(1->4)-[alpha-n-acetylneuraminosyl-(2->3)]-beta-d-galactosyl-beta-d-glucosyl-(1<->1)-ceramide anion  (cytosol)
   Genes: B4galnt1

7. Beta-N-Acetylhexosaminidase
   h2o + n-acetyl-beta-d-galactosaminyl-(1->4)-[alpha-n-acetylneuraminosyl-(2->3)]-beta-d-galactosyl-beta-d-glucosyl-(1<->1)-ceramide anion → n-acetyl-d-galactosamine + alpha-n-acetylneuraminosyl-(2->3)-beta-d-galactosyl-(1->4)-beta-d-glucosylceramide(1-); gm3  (cytosol)
   Genes: LOC100756663 or LOC100756951 or LOC100766960 or Hexd or Hexa

8. Alpha-N-Acetylneuraminate Alpha-2, 8-Sialyltransferase
   cmp-n-acetylneuraminate + alpha-n-acetylneuraminosyl-(2->3)-beta-d-galactosyl-(1->4)-beta-d-glucosylceramide(1-); gm3 → H+ + cmp c9h12n3o8p + gd3  (cytosol)
   Genes: St8sia1

9. Ganglioside Galactosyltransferase
   udpgalactose + n-acetyl-beta-d-galactosaminyl-(1->4)-[alpha-n-acetylneuraminosyl-(2->3)]-beta-d-galactosyl-beta-d-glucosyl-(1<->1)-ceramide anion → H+ + udp c9h11n2o12p2 + ganglioside gm1  (cytosol)
   Genes: B3galt4 or B3galt4

10. Beta-Galactosidase
   h2o + ganglioside gm1 → d-galactose + n-acetyl-beta-d-galactosaminyl-(1->4)-[alpha-n-acetylneuraminosyl-(2->3)]-beta-d-galactosyl-beta-d-glucosyl-(1<->1)-ceramide anion  (cytosol)
   Genes: Lct or Glb1l or Glb1

11. Lactosylceramide 1, 3-N-Acetyl-Beta-D-Glucosaminyltransferase
   udp-n-acetyl-d-glucosamine + galactosyl glucosyl ceramide → H+ + udp c9h11n2o12p2 + lactotriaosylceramide  (cytosol)
   Genes: B3gnt5

12. HMR 0875
   udpgalactose + lactotriaosylceramide → H+ + udp c9h11n2o12p2 + paragloboside  (cytosol)
   Genes: B4galt1 or B4galt2 or B4galt4 or B4galt3

13. N-Acetyllactosaminide Beta-1, 3-N-Acetylglucosaminyltransferase
   udp-n-acetyl-d-glucosamine + paragloboside → H+ + udp c9h11n2o12p2 + nlc5cer  (cytosol)
   Genes: B3gnt2 or B4gat1 or B3gnt4 or B3gnt3

14. HMR 0890
   udpgalactose + nlc5cer → H+ + udp c9h11n2o12p2 + nLc6Cer  (cytosol)
   Genes: B4galt1 or B4galt2 or B4galt4 or B4galt3

15. HMR_0898
   gdp-l-fucose + nLc6Cer → H+ + gdp c10h12n5o11p2 + vi2fuc-nlc6  (cytosol)
   Genes: Fut1 or LOC113836307

16. Fucosylgalactoside 3-Alpha-Galactosyltransferase
   udpgalactose + vi2fuc-nlc6 → H+ + udp c9h11n2o12p2 + (gal)4 (glc)1 (glcnac)2 (lfuc)1 (cer)1 (14)  (cytosol)
   Genes: Abo or Abo

17. Globotriaosylceramide 3-Beta-N-Acetylgalactosaminyltransferase
   trihexosyl ceramide + udp-n-acetyl-d-galactosamine → H+ + udp c9h11n2o12p2 + globoside  (cytosol)
   Genes: B3galnt1

18. Beta-N-Acetylhexosaminidase
   h2o + globoside → n-acetyl-d-galactosamine + trihexosyl ceramide  (cytosol)
   Genes: LOC100756663 or LOC100756951 or LOC100766960 or Hexd or Hexa

Subsystem: GLYCOSPHINGOLIPID METABOLISM